One subsystem of Lactobacillus paralimentarius DSM 19674 (Tjmoutinho/Lactobacillus), a genome-scale metabolic model of Companilactobacillus paralimentarius: 8 reactions and 6 genes.
The model file names no subsystems; reactions are grouped by the subsystem or pathway that their identifiers have in BiGG, VMH, KEGG or MetaCyc, so a group may be only a fragment of its pathway.

1. (R)-Glycerate:NAD+ oxidoreductase, EC 1.1.1.60
   NAD + Glycerate ⇌ NADH + H+ + Tartronate semialdehyde  (cytosol)
   Genes: 1423788_._3_._peg_._107 or 1423788_._3_._peg_._107

2. (R)-Glycerate:NADP+ oxidoreductase, EC 1.1.1.60
   NADP + Glycerate ⇌ NADPH + H+ + Tartronate semialdehyde  (cytosol)
   Genes: 1423788_._3_._peg_._107 or 1423788_._3_._peg_._107

3. glycine synthase, EC 1.4.4.2, 1.8.1.4, 2.1.2.10
   NAD + Glycine + Tetrahydrofolate ⇌ NADH + CO2 + NH3 + 5-10-Methylenetetrahydrofolate  (cytosol)
   Genes: 1423788_._3_._peg_._1251

4. 4-hydroxy-2-oxoglutarate glyoxylate-lyase (pyruvate-forming), EC 4.1.3.16, 4.1.3.42
   4-Hydroxy-2-oxoglutarate ⇌ Pyruvate + Glyoxalate  (cytosol)
   Genes: (1423788_._3_._peg_._640 and 1423788_._3_._peg_._640) or 1423788_._3_._peg_._640

5. Glycolate:NADP+ oxidoreductase, EC 1.1.1.26, 1.1.1.79
   NADP + Glycolate ⇌ NADPH + Glyoxalate + H+  (cytosol)
   Genes: 1423788_._3_._peg_._2206 and 1423788_._3_._peg_._2206

6. Glycolate:NAD+ oxidoreductase, EC 1.1.1.26, 1.1.1.29, 1.1.99.14
   NAD + Glycolate ⇌ NADH + Glyoxalate + H+  (cytosol)
   Genes: (1423788_._3_._peg_._2206 and 1423788_._3_._peg_._2206) or 1423788_._3_._peg_._2206

7. 2-Phosphoglycolate phosphohydrolase, EC 3.1.3.18
   H2O + 2-Phosphoglycolate → Phosphate + Glycolate  (cytosol)
   Genes: 1423788_._3_._peg_._85

8. hydroxypyruvate carboxy-lyase (glycolaldehyde-forming), EC 4.1.1.40
   H+ + Hydroxypyruvate ⇌ CO2 + Glycolaldehyde  (cytosol)
   Genes: 1423788_._3_._peg_._2419

Subsystem: Glyoxylate and dicarboxylate metabolism